Propanoate metabolism in Bacillus cereus VD045
Subsystem of AGORA2 Bacillus cereus VD045, a genome-scale metabolic model of Bacillus cereus VD045, version 2.01. It holds 16 reactions and 48 genes.

1. 2-Hydroxybutyrate:NAD+ Oxidoreductase (2HBO), EC 1.1.1.27
   2-Hydroxybutyrate + Nicotinamide adenine dinucleotide ⇌ 2-Oxobutanoate + proton + Nicotinamide adenine dinucleotide - reduced  (cytosol)
   Genes: IIE_RS21680 or WP_000715339.1 or IIE_RS15295 or WP_000820648.1 or WP_000715321.1 or IIE_RS00115
   Rhea 36374; KEGG R01000; MetaNetX MNXR94796

2. 2-Oxobutanoate formate lyase (OBTFL), EC 2.3.1.54
   2-Oxobutanoate + Coenzyme A → Formate + Propanoyl-CoA  (cytosol)
   Genes: IIE_RS28555 or IIE_RS25230
   MetaNetX MNXR3938

3. 2-Methylcitrate Synthase (MCITS), EC 2.3.3.5
   Water + Oxaloacetate + Propanoyl-CoA → 2-methylcitrate(3-) + Coenzyme A + proton  (cytosol)
   Genes: IIE_RS13380 or IIE_RS19145
   Rhea 23783; KEGG R00931; MetaNetX MNXR101417

4. 2-methylcitrate dehydratase (MCITD), EC 4.2.1.79
   2-methylcitrate(3-) → (Z)-but-2-ene-1,2,3-tricarboxylate + Water  (cytosol)
   Genes: WP_000598123.1 or IIE_RS13375
   MetaNetX MNXR33677

5. 2-Methylisocitrate Dehydratase (MICITDr), EC 4.2.1.99
   (Z)-but-2-ene-1,2,3-tricarboxylate + Water ⇌ (2S,3R)-3-hydroxybutane-1,2,3-tricarboxylate  (cytosol)
   Genes: IIE_RS07115
   MetaNetX MNXR3548

6. methylisocitrate lyase (MCITL2), EC 4.1.3.30
   (2S,3R)-3-hydroxybutane-1,2,3-tricarboxylate ⇌ Pyruvate + Succinate  (cytosol)
   Genes: IIE_RS13370 or WP_000312639.1
   MetaNetX MNXR3442

7. Malonyl CoA pyruvate carboxytransferase (MALCOAPYRCT)
   Malonyl-CoA + Pyruvate ⇌ Acetyl-CoA + Oxaloacetate  (cytosol)
   Genes: WP_000018863.1 or IIE_RS05745
   MetaNetX MNXR14578

8. S 2 Methyl 3 oxopropanoyl CoA pyruvate carboxyltransferase (PYRCT)
   (S)-methylmalonyl-CoA(5-) + Pyruvate ⇌ Oxaloacetate + Propanoyl-CoA  (cytosol)
   Genes: WP_000018863.1 or IIE_RS05745
   MetaNetX MNXR84576

9. Propanoyl-CoA:acetyl-CoA C-acyltransferase (PPCOACAT)
   choloyl-CoA(4-) + Propanoyl-CoA ⇌ 3alpha,7alpha,12alpha-trihydroxy-24-oxo-5beta-cholestan-26-oyl-CoA(4-) + Coenzyme A  (cytosol)
   Genes: WP_001084194.1 or WP_001084200.1

10. Phosphate acetyltransferase (PTA2), EC 2.3.1.8
   hydrogenphosphate + Propanoyl-CoA → Coenzyme A + Propanoyl phosphate  (cytosol)
   Genes: WP_000067215.1 or IIE_RS23465
   MetaNetX MNXR4501

11. Propionate kinase (PPAKr), EC 2.7.2.1
   ADP + Propanoyl phosphate ⇌ ATP + Propionate  (cytosol)
   Genes: IIE_RS01375 or WP_000034575.1
   MetaNetX MNXR4375

12. Acetate Coenzyme A Ligase (ADP-Forming) (ACCOAL), EC 6.2.1.13
   ATP + Coenzyme A + Propionate → ADP + hydrogenphosphate + Propanoyl-CoA  (cytosol)
   Genes: unknown gene and IIE_RS01250
   MetaNetX MNXR95221

13. Acetoacetyl Coenzyme A:Acetate Coa-Transferase (AACOAT), EC 6.2.1.16
   Acetoacetate + ATP + Coenzyme A → Acetoacetyl-CoA + AMP + Diphosphate  (cytosol)
   Genes: IIE_RS12390 and (IIE_RS25870 or IIE_RS25540 or WP_000281990.1 or WP_000473153.1 or IIE_RS08155 or WP_000414746.1 or IIE_RS25495 or WP_000980172.1 or IIE_RS19255 or IIE_RS25450 or IIE_RS20240 or IIE_RS25575 or IIE_RS01950 or WP_001055147.1 or IIE_RS07055 or IIE_RS25565)
   Rhea 16120; KEGG R01357; MetaNetX MNXR95136

14. ATP:branched-chain-fatty-acid 1-phosphotransferase (BFAPT)
   ATP + proton + Isobutyrate, 2-Methylpropanoate ⇌ 2-Methylpropanoyl phosphate + ADP  (cytosol)
   Genes: WP_000448013.1 or WP_000692451.1

15. 2-Hydroxybutane-1,2,4-tricarboxylate hydro-lyase (MCITD2)
   Homocitrate ⇌ Water + cis-Homoaconitate (iAF692)  (cytosol)
   Genes: WP_000877686.1
   MetaNetX MNXR3441

16. 3-Oxopropanoate:NADP+ oxidoreductase (decarboxylating, CoA-acetylating) (MMSAD5)
   Coenzyme A + 3-oxopropanoate + Nicotinamide adenine dinucleotide phosphate ⇌ proton + Malonyl-CoA + Nicotinamide adenine dinucleotide phosphate - reduced  (cytosol)
   Genes: WP_000591712.1 or IIE_RS06195 or WP_000414847.1 or IIE_RS12995
   MetaNetX MNXR8994